Vitamin B6 metabolism in Bacteroides salyersiae WAL 10018
Subsystem of AGORA2 Bacteroides salyersiae WAL 10018, a genome-scale metabolic model of Bacteroides salyersiae WAL 10018, version 2.01. It holds 14 reactions and 14 genes.

- D-Erythrose 4-phosphate + H2O + NAD+ <-> 4-Phospho-D-erythronate + 2 H+ + NADH in the cytosol. Erythrose 4-phosphate dehydrogenase (EC 1.2.1.72), encoded by 1121101.3.882.peg.
- 4-Phospho-D-erythronate + NAD+ <-> H+ + NADH + 2-Oxo-3-hydroxy-4-phosphobutanoate in the cytosol. Erythronate 4-phosphate (4per) dehydrogenase (EC 1.1.1.290), encoded by 1121101.3.1729_3.peg or 1121101.3.3532_4.peg or 1121101.3.3597_4.peg.
- L-glutamate + 2-Oxo-3-hydroxy-4-phosphobutanoate <-> 2-Oxoglutarate + O-Phospho-4-hydroxy-L-threonine in the cytosol. O-Phospho-4-hydroxy-L-threonine:2-oxoglutarate aminotransferase (EC 2.6.1.52), encoded by 1121101.3.3533.peg.
- H2O + O-Phospho-4-hydroxy-L-threonine -> 4-Hydroxy-L-threonine + phosphate in the cytosol. 4-Hydroxy-L-threonine synthase (EC 4.2.3.1), encoded by g.29562.CDS.1074.
- 1-deoxy-D-xylulose 5-phosphate + NAD+ + O-Phospho-4-hydroxy-L-threonine -> CO2 + 2 H2O + H+ + NADH + Pyridoxine 5-phosphate + phosphate in the cytosol. Pyridoxine 5-phosphate synthase (EC 2.6.99.2), encoded by 1121101.3.peg.4007.
- O2 + Pyridoxine 5-phosphate -> Hydrogen peroxide + Pyridoxal 5-phosphate in the cytosol. Pyridoxine 5-Phosphate Oxidase (EC 1.4.3.5), encoded by 1121101.3.2730.peg.
- NAD+ + Pyridoxine 5-phosphate -> H+ + NADH + Pyridoxal 5-phosphate in the cytosol. pyridoxine 5-phosphate oxidase (anaerboic (EC 1.4.3.5), encoded by 1121101.3.peg.2730.
- NAD+ + O-Phospho-4-hydroxy-L-threonine <-> 2-Amino-3-oxo-4-phosphonooxybutyrate + H+ + NADH in the cytosol. NAD-dependent threonine 4-phosphate dehydrogenase (EC 1.1.1.262), encoded by 1121101.3.738_6.peg.
- 2-Amino-3-oxo-4-phosphonooxybutyrate + H+ -> 3-Amino-2-oxopropyl phosphate + CO2 in the cytosol. 4-hydroxythreonine-4-phosphate dehydrogenase (EC 1.1.1.262), encoded by g.29562.CDS.579.
- 3-Amino-2-oxopropyl phosphate + 1-deoxy-D-xylulose 5-phosphate -> 2 H2O + H+ + Pyridoxine 5-phosphate + phosphate in the cytosol. pyridoxine 5-phosphate synthase (EC 2.6.99.2), encoded by 1121101.3.4007.peg.
- ATP + Pyridoxamine -> ADP + H+ + Pyridoxamine 5-phosphate in the cytosol. Pyridoxamine Kinase (EC 2.7.1.35), encoded by g.29562.CDS.739.
- H2O + O2 + Pyridoxamine 5-phosphate -> Hydrogen peroxide + Ammonium + Pyridoxal 5-phosphate in the cytosol. Pyridoxamine 5-Phosphate Oxidase (EC 1.4.3.5), encoded by 1121101.3.peg.2730.
- ATP + Pyridoxal -> ADP + H+ + Pyridoxal 5-phosphate in the cytosol. Pyridoxal Kinase (EC 2.7.1.35), encoded by 1121101.3.681_11.peg.
- ATP + Pyridoxine -> ADP + H+ + Pyridoxine 5-phosphate in the cytosol. Pyridoxine Kinase (EC 2.7.1.35), encoded by g.29562.CDS.739.